Tetrahydrobiopterin metabolism in Staphylococcus aureus M0066
Subsystem of AGORA2 Staphylococcus aureus M0066, a genome-scale metabolic model of Staphylococcus aureus M0066, version 2.01. It holds 3 reactions and 2 genes.

- 6,7-dihydrobiopterin + H+ + NADH => NAD+ + 5,6,7,8-tetrahydrobiopterin in the cytosol. 6, 7-Dihydropteridine Reductase (EC 1.5.1.34), encoded by SWM_RS05860.
- GTP + H2O => 7,8-dihydroneopterin 3-triphosphate(4-) + Formate + H+ in the cytosol. GTP Cyclohydrolase I (EC 3.5.4.16), encoded by 1157009.3.1077_2.peg.
- 6,7-dihydrobiopterin + H+ + NADPH => NADP+ + 5,6,7,8-tetrahydrobiopterin in the cytosol. NADPH:6, 7-Dihydropteridine Oxidoreductase Ec:1.5.1.34, encoded by SWM_RS05860.

Genes: SWM_RS05860, 1157009.3.1077_2.peg